698951.3 (emmamglass/bacterialvaginosis_interactions): Citrate cycle (TCA cycle)
Organism: Gardnerella vaginalis 75712
3 reactions and 3 genes.
The model file names no subsystems; reactions are grouped by the subsystem or pathway that their identifiers have in BiGG, VMH, KEGG or MetaCyc, so a group may be only a fragment of its pathway.
Gene identifiers with a prefix, such as ccv:CCV52592_0433, appear to be sequence matches in KEGG and can belong to other species.

reaction | equation | compartment | EC | gene rule | PMID
rxn33856_c: Fumarate Hydratase | L-Malate <=> Fumarate + H2O | cytosol | 4.2.1.2 | ccv:CCV52592_0433 | -
rxn30643_c: Complex_II | Q + Succinate <=> QH2 + Fumarate | cytosol | 1.3.5.1 | gvg:HMPREF0421_20964 or gvg:HMPREF0421_20564 | -
rxn00257_c: Acetyl-Coa:Oxaloacetate C-Acetyltransferase [(Pro-S)-Carboxymethyl-Forming, Adp-Phosphorylating] | Citrate + ATP + CoA <=> ADP + Phosphate + Acetyl-CoA + Oxaloacetate | cytosol | 2.3.3.8 | - | -

Genes: ccv:CCV52592_0433, gvg:HMPREF0421_20964, gvg:HMPREF0421_20564